One subsystem of blankName (saracardoso/Metabolic_Models), a genome-scale metabolic model of Homo sapiens: 8 reactions and 7 genes.

- L-carnitine [cytosol] + malonyl-carnitin [peroxisome] <=> L-carnitine [peroxisome] + malonyl-carnitin [cytosol]. MAR03027, no gene assigned. PMID 14598172, 18406340, 6361812, 8132483, 1735445, 1988962, 2351134, 2355017, 7892212.
- CoA + malonyl-carnitin <=> L-carnitine + malonyl-CoA in the peroxisome. MAR03028 (EC 2.3.1.21), encoded by CPT1A or CPT1C or CPT1B. PMID 1735445, 1988962, 2355017, 6361812, 7892212.
- CoA + O-acetylcarnitine <=> acetyl-CoA + L-carnitine in the peroxisome. MAR03030 (EC 2.3.1.7), encoded by CRAT. PMID 2351134, 12562770, 14598172, 2351134, 6361812, 8132483.
- L-carnitine [cytosol] + O-propanoylcarnitine [peroxisome] <=> L-carnitine [peroxisome] + O-propanoylcarnitine [cytosol]. MAR03035, encoded by SLC25A20 or SLC25A29.
- CoA + O-propanoylcarnitine <=> L-carnitine + propanoyl-CoA in the peroxisome. MAR03037 (EC 2.3.1.137), encoded by CRAT. PMID 2351134, 12562770.
- L-carnitine [cytosol] + O-acetylcarnitine [peroxisome] => L-carnitine [peroxisome] + O-acetylcarnitine [cytosol]. MAR03029, encoded by CRAT. PMID 14598172, 1735445, 18406340, 1988962, 2351134, 2355017, 6361812, 7892212, 8132483. Closed in the default model.
- L-carnitine [cytosol] + L-octanoylcarnitine [peroxisome] => L-carnitine [peroxisome] + L-octanoylcarnitine [cytosol]. MAR03033, encoded by SLC25A20 or SLC25A29. PMID 14598172, 18406340, 6361812, 8132483, 1735445, 1988962, 2351134, 2355017, 7892212. Closed in the default model.
- CoA + L-octanoylcarnitine => L-carnitine + octanoyl-CoA in the peroxisome. MAR03034 (EC 2.3.1.137), encoded by CROT. PMID 1735445, 1988962, 2355017, 6361812, 7892212. Closed in the default model.

Genes: CPT1A, CPT1C, CPT1B, CRAT, SLC25A20, SLC25A29, CROT

Subsystem: Carnitine shuttle (peroxisomal)